1637511.0 (lanl/friendlyNets): Fructose and mannose metabolism
Organism: Bacteroides sp. N54.MGS-20
11 reactions and 10 genes.
The model file names no subsystems; reactions are grouped by the subsystem or pathway that their identifiers have in BiGG, VMH, KEGG or MetaCyc, so a group may be only a fragment of its pathway.

1. ATP:D-mannose 6-phosphotransferase (rxn00975_c0), EC 2.7.1.1, 2.7.1.7
   D-Mannose + ATP → D-mannose-6-phosphate + ADP + H+  (cytosol)
   Genes: WP_122142176.1

2. D-Mannose 6-phosphate 1,6-phosphomutase (rxn01329_c0), EC 5.4.2.8
   D-mannose-6-phosphate ⇌ D-Mannose1-phosphate  (cytosol)
   Genes: WP_005808542.1

3. GTP:alpha-D-mannose-1-phosphate guanylyltransferase (rxn00641_c0), EC 2.7.7.13
   D-Mannose1-phosphate + GTP → PPi + GDP-mannose  (cytosol)
   Genes: WP_122141708.1 or WP_122142232.1

4. GDP-mannose 4,6-hydro-lyase (GDP-4-dehydro-6-deoxy-D-mannose-forming) (rxn00642_c0), EC 4.2.1.47
   GDP-mannose → GDP-4-dehydro-D-rhamnose + H2O  (cytosol)
   Genes: WP_005776600.1

5. GDP-L-fucose:NADP+ 4-oxidoreductase (3,5-epimerizing) (rxn03962_c0), EC 1.1.1.271
   GDP-L-fucose + NADP ⇌ NADPH + H+ + GDP-4-dehydro-D-rhamnose  (cytosol)
   Genes: WP_122142017.1

6. GDP:D-mannose-1-phosphate guanylyltransferase (rxn00640_c0), EC 2.7.7.22
   GDP + D-Mannose1-phosphate → Phosphate + GDP-mannose  (cytosol)
   Genes: WP_122141708.1 or WP_122142232.1

7. D-mannose-6-phosphate aldose-ketose-isomerase (rxn15270_c0), EC 5.3.1.8
   D-mannose-6-phosphate → 6-O-phosphonato-beta-D-fructofuranose  (cytosol)

8. D-Fructose 1-phosphate D-glyceraldehyde-3-phosphate-lyase (rxn01870_c0), EC 4.1.2.13
   D-fructose-1-phosphate ⇌ D-Glyceraldehyde + Glycerone-phosphate  (cytosol)
   Genes: WP_005780641.1

9. L-Fuculose-1-phosphate lactaldehyde-lyase (rxn01620_c0), EC 4.1.2.17
   L-Fuculose1-phosphate ⇌ L-Lactaldehyde + Glycerone-phosphate  (cytosol)
   Genes: WP_122142619.1

10. L-fucose aldose-ketose-isomerase (rxn02263_c0), EC 5.3.1.25, 5.3.1.3
   L-Fucose ⇌ L-Fuculose  (cytosol)
   Genes: WP_005779363.1

11. ATP:L-fuculose 1-phosphotransferase (rxn02319_c0), EC 2.7.1.51
   L-Fuculose + ATP → L-Fuculose1-phosphate + ADP + H+  (cytosol)
   Genes: WP_122142618.1

Genes: WP_005776600.1, WP_122142618.1, WP_122141708.1, WP_122142232.1, WP_122142619.1, WP_122142176.1, WP_005780641.1, WP_122142017.1, WP_005779363.1, WP_005808542.1